Gut microbiome atlas model msp_0585: Nicotinate and nicotinamide metabolism
Organism: Methanobrevibacter smithii 1 (metagenomic species pangenome msp_0585)
14 reactions.
The model file names no subsystems; reactions are grouped by the subsystem or pathway that their identifiers have in BiGG, VMH, KEGG or MetaCyc, so a group may be only a fragment of its pathway.

reaction | equation | compartment | EC | gene rule | PMID
ATP:NAD+ 2'-phosphotransferase | ATP + NAD → NADP + ADP | cytosol | 2.7.1.23 | - | -
ATP:nicotinamide-nucleotide adenylyltransferase | ATP + Nicotinamide ribonucleotide ⇌ NAD + PPi | cytosol | 2.7.7.1, 2.7.7.18 | - | -
Nicotinamide-nucleotide:pyrophosphate | PPi + Nicotinamide ribonucleotide ⇌ H+ + PRPP + Nicotinamide | cytosol | 2.4.2.12 | - | -
Nicotinate-nucleotide:pyrophosphate phosphoribosyltransferase | CO2 + PPi + Nicotinate ribonucleotide ⇌ 2 H+ + PRPP + Quinolinate | cytosol | 2.4.2.19 | - | -
N-Ribosylnicotinamide:orthophosphate ribosyltransferase | Phosphate + N-Ribosylnicotinamide ⇌ Nicotinamide + Ribose 1-phosphate | cytosol | 2.4.2.1 | - | -
Nicotinate D-ribonucleoside:orthophosphate ribosyltransferase | Phosphate + Nicotinate D-ribonucleoside ⇌ Niacin + Ribose 1-phosphate | cytosol | 2.4.2.1 | - | -
Nicotinamide-D-ribonucleotide amidohydrolase | H2O + Nicotinamide ribonucleotide → NH3 + Nicotinate ribonucleotide | cytosol | 3.5.1.42 | - | -
ATP:nicotinamide-nucleotide adenylyltransferase | ATP + Nicotinate ribonucleotide ⇌ PPi + Deamido-NAD | cytosol | 2.7.7.1, 2.7.7.18 | - | -
Deamino-NAD+:ammonia ligase (AMP-forming) | ATP + NH3 + Deamido-NAD → NAD + PPi + AMP | cytosol | 6.3.1.5 | - | -
Nicotinate D-ribonucleotide phosphohydrolase | H2O + Nicotinate ribonucleotide → Phosphate + H+ + Nicotinate D-ribonucleoside | cytosol | 3.1.3.5 | - | -
Nicotinamide ribonucleotide phosphohydrolase | H2O + Nicotinamide ribonucleotide → Phosphate + H+ + N-Ribosylnicotinamide | cytosol | 3.1.3.5 | - | -
L-aspartate:NADP+ oxidoreductase (deaminating) | NADP + L-Aspartate → NADPH + 2 H+ + Iminoaspartate | cytosol | 1.4.1.21 | - | -
quinolinate synthase | Glycerone-phosphate + Iminoaspartate → 2 H2O + Phosphate + H+ + Quinolinate | cytosol | 2.5.1.72 | - | -
L-aspartate:NAD+ oxidoreductase (deaminating) | NAD + L-Aspartate → NADH + 2 H+ + Iminoaspartate | cytosol | 1.4.1.21 | - | -